filtered-Reactions.tbl (DriesClose/Validation-PaRMMoSaHN): anteiso-branched-chain fatty acid biosynthesis
Organism: an organism or community that the file does not name
25 reactions and 6 genes.

- 2-Oxoglutarate + L-Leucine <-> L-Glutamate + 4MOP in the cytosol. L-Leucine:2-oxoglutarate aminotransferase (EC 2.6.1.42), encoded by NOEMGP_12645. KEGG R01090; MetaNetX MNXR96229.
- 2-Oxoglutarate + L-Valine <-> L-Glutamate + 3-Methyl-2-oxobutanoate in the cytosol. L-Valine:2-oxoglutarate aminotransferase (EC 2.6.1.42), encoded by NOEMGP_12645. KEGG R01214; MetaNetX MNXR96230.
- 2-Oxoglutarate + L-Isoleucine <-> L-Glutamate + 3MOP in the cytosol. L-Isoleucine:2-oxoglutarate aminotransferase (EC 2.6.1.42), encoded by NOEMGP_12645. KEGG R02199; MetaNetX MNXR96228.
- NAD + CoA + 3MOP -> CO2 + NADH + 2-Methylbutyryl-CoA in the cytosol. (S)-3-methyl-2-oxopentanoate:NAD+ 2-oxidoreductase (CoA-methylbutanoylating) (EC 1.2.1.25), encoded by NOEMGP_03850 or NOEMGP_05915. MetaNetX MNXR102174.
- NAD + CoA + 3-Methyl-2-oxobutanoate -> CO2 + NADH + Isobutyryl-CoA in the cytosol. 3-methyl-2-oxobutanoate:NAD+ oxidoreductase (CoA-mehtylpropanoylating) (EC 1.2.1.25), encoded by NOEMGP_03850 or NOEMGP_05915. KEGG R01210; MetaNetX MNXR102173.
- NAD + CoA + 4MOP -> CO2 + NADH + Isovaleryl-CoA in the cytosol. 4-methyl-2-oxopentanoate:NAD+ oxidoreductase (CoA-mehtylpropanoylating) (EC 1.2.1.25), encoded by NOEMGP_03850 or NOEMGP_05915. KEGG R01651; MetaNetX MNXR102172.
- NADP + R-3-hydroxypalmitoyl-acyl-carrierprotein- <-> H+ + NADPH + 3-oxohexadecanoyl-acp in the cytosol. (3R)-3-Hydroxypalmitoyl-[acyl-carrier-protein]:NADP+ oxidoreductase (EC 1.1.1.100), encoded by NOEMGP_14435. KEGG R04543; MetaNetX MNXR94946.
- NADP + D-3-Hydroxyhexanoyl-[acp] <-> H+ + NADPH + 3-Oxohexanoyl-[acp] in the cytosol. (3R)-3-Hydroxyhexanoyl-[acyl-carrier-protein]:NADP+ oxidoreductase (EC 1.1.1.100), encoded by NOEMGP_14435. KEGG R04953; MetaNetX MNXR94952.
- NADP + (R)-3-Hydroxybutanoyl-[acyl-carrier protein] <-> H+ + NADPH + Acetoacetyl-ACP in the cytosol. (3R)-3-Hydroxybutanoyl-[acyl-carrier protein]:NADP+ oxidoreductase (EC 1.1.1.100), encoded by NOEMGP_14435. KEGG R04533; MetaNetX MNXR94951.
- NADP + D-3-Hydroxydodecanoyl-[acp] <-> H+ + NADPH + 3-oxododecanoyl-acp in the cytosol. (3R)-3-Hydroxydodecanoyl-[acyl-carrier-protein]:NADP+ oxidoreductase (EC 1.1.1.100), encoded by NOEMGP_14435. KEGG R04964; MetaNetX MNXR94942.
- NADP + (R)-3-Hydroxyoctanoyl-[acyl-carrier protein] <-> H+ + NADPH + 3-oxooctanoyl-acp in the cytosol. (3R)-3-Hydroxyoctanoyl-[acyl-carrier-protein]:NADP+ oxidoreductase (EC 1.1.1.100), encoded by NOEMGP_14435. KEGG R04536; MetaNetX MNXR94953.
- NADP + HMA <-> H+ + NADPH + 3-oxotetradecanoyl-acp in the cytosol. (3R)-3-Hydroxytetradecanoyl-[acyl-carrier-protein]:NADP+ oxidoreductase (EC 1.1.1.100), encoded by NOEMGP_14435. KEGG R04566; MetaNetX MNXR94944.
- H+ + Octanoyl-ACP + Malonyl-acyl-carrierprotein- -> CO2 + 3-oxodecanoyl-acp + ACP in the cytosol. Octanoyl-[acyl-carrier protein]:malonyl-[acyl-carrier-protein] C-acyltransferase (decarboxylating) (EC 2.3.1.179, 2.3.1.41), encoded by NOEMGP_14415 or NOEMGP_14440. KEGG R04960; MetaNetX MNXR109251.
- H+ + NADPH + 3-oxodecanoyl-acp -> NADP + (R)-3-Hydroxydecanoyl-[acyl-carrier protein] in the cytosol. (3R)-3-Hydroxydecanoyl-[acyl-carrier-protein]:NADP+ oxidoreductase (EC 1.1.1.100), encoded by NOEMGP_14435. KEGG R04534; MetaNetX MNXR94941.
- H+ + Malonyl-acyl-carrierprotein- + Myristoyl-ACP -> CO2 + 3-oxohexadecanoyl-acp + ACP in the cytosol. Tetradecanoyl-[acyl-carrier protein]:malonyl-[acyl-carrier-protein] C-acyltransferase (decarboxylating) (EC 2.3.1.179, 2.3.1.41), encoded by NOEMGP_14415 or NOEMGP_14440. KEGG R04968; MetaNetX MNXR109257.
- H+ + Malonyl-acyl-carrierprotein- + Dodecanoyl-ACP -> CO2 + 3-oxotetradecanoyl-acp + ACP in the cytosol. dodecanoyl-[acyl-carrier-protein]:malonyl-[acyl-carrier-protein] C-acyltransferase (decarboxylating) (EC 2.3.1.179, 2.3.1.41), encoded by NOEMGP_14415 or NOEMGP_14440. KEGG R04726; MetaNetX MNXR109082.
- H+ + Malonyl-acyl-carrierprotein- + Butyryl-ACP -> CO2 + 3-Oxohexanoyl-[acp] + ACP in the cytosol. butyryl-[acyl-carrier protein]:malonyl-[acyl-carrier-protein] C-acyltransferase (decarboxylating) (EC 2.3.1.179, 2.3.1.41), encoded by NOEMGP_14415 or NOEMGP_14440. KEGG R04952; MetaNetX MNXR109245.
- H+ + Malonyl-acyl-carrierprotein- + Acetyl-ACP -> CO2 + Acetoacetyl-ACP + ACP in the cytosol. Acyl-[acyl-carrier-protein]:malonyl-[acyl-carrier-protein] C-acyltransferase (decarboxylating) (EC 2.3.1.179, 2.3.1.41), encoded by NOEMGP_14415 or NOEMGP_14440. KEGG R04355; MetaNetX MNXR100912.
- H+ + Malonyl-acyl-carrierprotein- + Decanoyl-ACP -> CO2 + 3-oxododecanoyl-acp + ACP in the cytosol. Decanoyl-[acyl-carrier protein]:malonyl-[acyl-carrier-protein] C-acyltransferase (decarboxylating) (EC 2.3.1.179, 2.3.1.41), encoded by NOEMGP_14415 or NOEMGP_14440. KEGG R04963; MetaNetX MNXR109254.
- H+ + Malonyl-acyl-carrierprotein- + Hexanoyl-ACP -> CO2 + 3-oxooctanoyl-acp + ACP in the cytosol. hexanoyl-[acyl-carrier protein]:malonyl-[acyl-carrier-protein] C-acyltransferase (decarboxylating) (EC 2.3.1.179, 2.3.1.41), encoded by NOEMGP_14415 or NOEMGP_14440. KEGG R04957; MetaNetX MNXR109248.
- H+ + NADPH + 3-oxo-cis-dodec-5-enoyl-[acyl-carrier protein] <-> NADP + (R)-3-hydroxy-cis-dodec-5-enoyl-[acyl-carrier protein] in the cytosol. 3-oxoacyl-[acyl-carrier-protein] reductase (n-C12:1) (EC 1.1.1.100), encoded by NOEMGP_14435.
- H+ + NADPH + 3-oxo-cis-myristol-7-eoyl-[acyl-carrier protein] <-> NADP + (R)-3-hydroxy-cis-myristol-7-eoyl-[acyl-carrier protein] in the cytosol. 3-oxoacyl-[acyl-carrier-protein] reductase (n-C14:1) (EC 1.1.1.100), encoded by NOEMGP_14435.
- H+ + NADPH + 3-oxo-cis-palm-9-eoyl-[acyl-carrier protein] <-> NADP + (R)-3-hydroxy-cis-palm-9-eoyl-[acyl-carrier protein] in the cytosol. 3-oxoacyl-[acyl-carrier-protein] reductase (n-C16:1) (EC 1.1.1.100), encoded by NOEMGP_14435.
- H+ + NADPH + 3-Oxooctadecanoyl-[acyl-carrier protein] <-> NADP + R-3-Hydroxyoctadecanoyl-acyl-carrierprotein- in the cytosol. 3-oxoacyl-[acyl-carrier-protein] reductase (n-C18:0) (EC 1.1.1.100), encoded by NOEMGP_14435.
- H+ + NADPH + 3-oxo-cis-vacc-11-enoyl-[acyl-carrier protein] <-> NADP + (R)-3-hydroxy-cis-vacc-11-enoyl-[acyl-carrier protein] in the cytosol. 3-oxoacyl-[acyl-carrier-protein] reductase (n-C18:1) (EC 1.1.1.100), encoded by NOEMGP_14435.